One subsystem of AGORA2 Escherichia coli KTE34, a genome-scale metabolic model of Escherichia coli KTE34, version 2.01: 1152 reactions (part 3 of 6).

- crotonobetaine [extracellular space] <=> crotonobetaine [periplasm]. crotonobetaine diffusion extracellular to periplasm, no gene assigned.
- crotonobetaine [cytosol] => crotonobetaine [periplasm]. Crotonobetaine transport, periplasmatic, no gene assigned.
- Cu2+ [extracellular space] <=> Cu2+ [periplasm]. Cu2+ diffusion extracellular to periplasm, no gene assigned.
- ATP [cytosol] + Cu2+ [periplasm] + H2O [cytosol] => ADP [cytosol] + Cu2+ [cytosol] + H+ [cytosol] + phosphate [cytosol]. Copper transport via ABC system, periplasmatic, no gene assigned.
- ATP [cytosol] + Cu2+ [cytosol] + H2O [cytosol] => ADP [cytosol] + Cu2+ [periplasm] + H+ [cytosol] + phosphate [cytosol]. Copper export via ATPase, periplasmatic, no gene assigned.
- cerivastatin-M1-glucuronide [extracellular space] <=> cerivastatin-M1-glucuronide [periplasm]. cerivastatin-M1-glucuronide diffusion extracellular to periplasm, no gene assigned.
- cerivastatin-M1-glucuronide [periplasm] + H+ [periplasm] => cerivastatin-M1-glucuronide [cytosol] + H+ [cytosol]. Glucuronate transport in via proton symport cerivastatin-M1-glucuronide, periplasmatic, no gene assigned.
- cerivastatin-M23-glucuronide [extracellular space] <=> cerivastatin-M23-glucuronide [periplasm]. cerivastatin-M23-glucuronide diffusion extracellular to periplasm, no gene assigned.
- cerivastatin-M23-glucuronide [periplasm] + H+ [periplasm] => cerivastatin-M23-glucuronide [cytosol] + H+ [cytosol]. Glucuronate transport in via proton symport cerivastatin-M23-glucuronide, periplasmatic, no gene assigned.
- Cyanate [extracellular space] <=> Cyanate [periplasm]. Cyanate diffusion extracellular to periplasm, no gene assigned.
- Cyanate [periplasm] + H+ [periplasm] => Cyanate [cytosol] + H+ [cytosol]. Cyanate transport via proton symport, periplasmatic, no gene assigned.
- Cytidine [extracellular space] <=> Cytidine [periplasm]. Cytidine diffusion extracellular to periplasm, no gene assigned.
- Cytidine [periplasm] + H+ [periplasm] => Cytidine [cytosol] + H+ [cytosol]. cytidine transport in via proton symport, periplasmatic, no gene assigned.
- Cytidine [periplasm] + Sodium [periplasm] => Cytidine [cytosol] + Sodium [cytosol]. Cytidine Transport in via Sodium Symport, periplasmatic, no gene assigned.
- Clonazepam [extracellular space] <=> Clonazepam [periplasm]. Clonazepam diffusion extracellular to periplasm, no gene assigned.
- Deaminated Amiodarone Glucuronide (M14) [extracellular space] <=> Deaminated Amiodarone Glucuronide (M14) [periplasm]. Deaminated Amiodarone Glucuronide (M14) diffusion extracellular to periplasm, no gene assigned.
- Deaminated Amiodarone Glucuronide (M14) [periplasm] + H+ [periplasm] => Deaminated Amiodarone Glucuronide (M14) [cytosol] + H+ [cytosol]. Glucuronate transport in via proton symport Deaminated Amiodarone Glucuronide (M14), periplasmatic, no gene assigned.
- Deaminated Amiodarone (M5) [cytosol] => Deaminated Amiodarone (M5) [periplasm]. beta-glucuronidase reaction product export Deaminated Amiodarone (M5), periplasmatic, no gene assigned.
- Deaminated Amiodarone (M5) [extracellular space] <=> Deaminated Amiodarone (M5) [periplasm]. Deaminated Amiodarone (M5) diffusion extracellular to periplasm, no gene assigned.
- 2-deoxyadenosine [extracellular space] <=> 2-deoxyadenosine [periplasm]. 2-deoxyadenosine diffusion extracellular to periplasm, no gene assigned.
- 2-deoxyadenosine [periplasm] + H+ [periplasm] <=> 2-deoxyadenosine [cytosol] + H+ [cytosol]. deoxyadenosine transport in via proton symport reversible, periplasmatic, no gene assigned.
- Diclofenac Acyl Glucuronide [extracellular space] <=> Diclofenac Acyl Glucuronide [periplasm]. Diclofenac Acyl Glucuronide diffusion extracellular to periplasm, no gene assigned.
- Diclofenac Acyl Glucuronide [periplasm] + H+ [periplasm] => Diclofenac Acyl Glucuronide [cytosol] + H+ [cytosol]. Glucuronate transport in via proton symport Diclofenac Acyl Glucuronide, periplasmatic, no gene assigned.
- Diclofenac [cytosol] => Diclofenac [periplasm]. beta-glucuronidase reaction product export Diclofenac, periplasmatic, no gene assigned.
- Diclofenac [extracellular space] <=> Diclofenac [periplasm]. Diclofenac diffusion extracellular to periplasm, no gene assigned.
- deoxycholic acid [extracellular space] <=> deoxycholic acid [periplasm]. deoxycholic acid diffusion extracellular to periplasm, no gene assigned.
- Deoxycytidine [extracellular space] <=> Deoxycytidine [periplasm]. Deoxycytidine diffusion extracellular to periplasm, no gene assigned.
- Deoxycytidine [periplasm] + H+ [periplasm] <=> Deoxycytidine [cytosol] + H+ [cytosol]. deoxycytidine transport in via proton symport reversible, periplasmatic, no gene assigned.
- Di-N-Desethylamiodarone Glucuronide Conjugate (DDEA_Glc) [extracellular space] <=> Di-N-Desethylamiodarone Glucuronide Conjugate (DDEA_Glc) [periplasm]. Di-N-Desethylamiodarone Glucuronide Conjugate (DDEA_Glc)  diffusion extracellular to periplasm, no gene assigned.
- Di-N-Desethylamiodarone Glucuronide Conjugate (DDEA_Glc) [periplasm] + H+ [periplasm] => Di-N-Desethylamiodarone Glucuronide Conjugate (DDEA_Glc) [cytosol] + H+ [cytosol]. Glucuronate transport in via proton symport Di-N-Desethylamiodarone Glucuronide Conjugate (DDEA_Glc), periplasmatic, no gene assigned.
- Di-N-Desethylamiodarone (DDEA) [cytosol] => Di-N-Desethylamiodarone (DDEA) [periplasm]. beta-glucuronidase reaction product export Di-N-Desethylamiodarone (DDEA), periplasmatic, no gene assigned.
- Di-N-Desethylamiodarone (DDEA) [extracellular space] <=> Di-N-Desethylamiodarone (DDEA) [periplasm]. Di-N-Desethylamiodarone (DDEA)  diffusion extracellular to periplasm, no gene assigned.
- Desmethylastemozole Glucuronide [extracellular space] <=> Desmethylastemozole Glucuronide [periplasm]. Desmethylastemozole Glucuronide diffusion extracellular to periplasm, no gene assigned.
- Desmethylastemozole Glucuronide [periplasm] + H+ [periplasm] => Desmethylastemozole Glucuronide [cytosol] + H+ [cytosol]. Glucuronate transport in via proton symport Desmethylastemozole Glucuronide, periplasmatic, no gene assigned.
- Desmethylastemizole [cytosol] => Desmethylastemizole [periplasm]. beta-glucuronidase reaction product export Desmethylastemizole, periplasmatic, no gene assigned.
- Desmethylastemizole [extracellular space] <=> Desmethylastemizole [periplasm]. Desmethylastemizole diffusion extracellular to periplasm, no gene assigned.
- Gemcitabine [extracellular space] <=> Gemcitabine [periplasm]. Gemcitabine diffusion extracellular to periplasm, no gene assigned.
- Gemcitabine + H2O + H+ => 2,2-Difluorodeoxyuridine + Ammonium in the periplasm. Cytidine Deaminase (Gemcitabine), periplasmatic, no gene assigned.
- 2,2-Difluorodeoxyuridine [extracellular space] <=> 2,2-Difluorodeoxyuridine [periplasm]. 2,2-Difluorodeoxyuridine diffusion extracellular to periplasm, no gene assigned.
- glycochenodeoxycholate [extracellular space] <=> glycochenodeoxycholate [periplasm]. glycochenodeoxycholate diffusion extracellular to periplasm, no gene assigned.
- Deoxyguanosine [extracellular space] <=> Deoxyguanosine [periplasm]. Deoxyguanosine diffusion extracellular to periplasm, no gene assigned.
- Deoxyguanosine [periplasm] + H+ [periplasm] => Deoxyguanosine [cytosol] + H+ [cytosol]. deoxyguanosine transport in via proton symport, periplasmatic, no gene assigned.
- 2,3-dihydroxicinnamic acid [extracellular space] <=> 2,3-dihydroxicinnamic acid [periplasm]. 2,3-dihydroxicinnamic acid diffusion extracellular to periplasm, no gene assigned.
- 2,3-dihydroxicinnamic acid [periplasm] + H+ [periplasm] <=> 2,3-dihydroxicinnamic acid [cytosol] + H+ [cytosol]. 2,3-dihydroxicinnamic acid transport in via proton symport reversible, periplasmatic, no gene assigned.
- 3-(2,3-Dihydroxyphenyl)propanoate [extracellular space] <=> 3-(2,3-Dihydroxyphenyl)propanoate [periplasm]. 3-(2,3-Dihydroxyphenyl)propanoate diffusion extracellular to periplasm, no gene assigned.
- 3-(2,3-Dihydroxyphenyl)propanoate [periplasm] + H+ [periplasm] <=> 3-(2,3-Dihydroxyphenyl)propanoate [cytosol] + H+ [cytosol]. 3-(2,3-Dihydroxyphenyl)propanoate transport in via proton symport reversible, periplasmatic, no gene assigned.
- Digoxin 16-Glucuronide [extracellular space] <=> Digoxin 16-Glucuronide [periplasm]. Digoxin 16-Glucuronide diffusion extracellular to periplasm, no gene assigned.
- Digoxin 16-Glucuronide [periplasm] + H+ [periplasm] => Digoxin 16-Glucuronide [cytosol] + H+ [cytosol]. Glucuronate transport in via proton symport Digoxin 16-Glucuronide, periplasmatic, no gene assigned.
- Digoxin [cytosol] => Digoxin [periplasm]. beta-glucuronidase reaction product export Digoxin, periplasmatic, no gene assigned.
- Digoxin [extracellular space] <=> Digoxin [periplasm]. Digoxin diffusion extracellular to periplasm, no gene assigned.
- Deoxyinosine [extracellular space] <=> Deoxyinosine [periplasm]. Deoxyinosine diffusion extracellular to periplasm, no gene assigned.
- Deoxyinosine [periplasm] + H+ [periplasm] => Deoxyinosine [cytosol] + H+ [cytosol]. deoxyinosine transport in via proton symport, periplasmatic, no gene assigned.
- Deleobuvir Glucuronide [extracellular space] <=> Deleobuvir Glucuronide [periplasm]. Deleobuvir Glucuronide diffusion extracellular to periplasm, no gene assigned.
- Deleobuvir Glucuronide [periplasm] + H+ [periplasm] => Deleobuvir Glucuronide [cytosol] + H+ [cytosol]. Glucuronate transport in via proton symport Deleobuvir Glucuronide, periplasmatic, no gene assigned.
- Deleobuvir [cytosol] => Deleobuvir [periplasm]. beta-glucuronidase reaction product export Deleobuvir, periplasmatic, no gene assigned.
- Deleobuvir [extracellular space] <=> Deleobuvir [periplasm]. Deleobuvir diffusion extracellular to periplasm, no gene assigned.
- Dimethylamine [extracellular space] <=> Dimethylamine [periplasm]. Dimethylamine diffusion extracellular to periplasm, no gene assigned.
- Dimethylamine [periplasm] + H+ [periplasm] <=> Dimethylamine [cytosol] + H+ [cytosol]. Dimethylamine transport via proton symport, reversible, periplasmatic, no gene assigned.
- Dimethyl sulfoxide [extracellular space] <=> Dimethyl sulfoxide [periplasm]. Dimethyl sulfoxide diffusion extracellular to periplasm, no gene assigned.
- Dimethyl sulfide [extracellular space] <=> Dimethyl sulfide [periplasm]. Dimethyl sulfide diffusion extracellular to periplasm, no gene assigned.
- 5-O-Desmethyl Donepezil [cytosol] => 5-O-Desmethyl Donepezil [periplasm]. beta-glucuronidase reaction product export 5-O-Desmethyl Donepezil, periplasmatic, no gene assigned.
- 5-O-Desmethyl Donepezil [extracellular space] <=> 5-O-Desmethyl Donepezil [periplasm]. 5-O-Desmethyl Donepezil diffusion extracellular to periplasm, no gene assigned.
- 6-O-Desmethyldonepezil [cytosol] => 6-O-Desmethyldonepezil [periplasm]. beta-glucuronidase reaction product export 6-O-Desmethyldonepezil, periplasmatic, no gene assigned.
- 6-O-Desmethyldonepezil [extracellular space] <=> 6-O-Desmethyldonepezil [periplasm]. 6-O-Desmethyldonepezil diffusion extracellular to periplasm, no gene assigned.
- Donepezil Metabolite M11 [extracellular space] <=> Donepezil Metabolite M11 [periplasm]. Donepezil Metabolite M11 diffusion extracellular to periplasm, no gene assigned.
- Donepezil Metabolite M11 [periplasm] + H+ [periplasm] => Donepezil Metabolite M11 [cytosol] + H+ [cytosol]. Glucuronate transport in via proton symport Donepezil Metabolite M11, periplasmatic, no gene assigned.
- Donepezil Metabolite M12 [extracellular space] <=> Donepezil Metabolite M12 [periplasm]. Donepezil Metabolite M12 diffusion extracellular to periplasm, no gene assigned.
- Donepezil Metabolite M12 [periplasm] + H+ [periplasm] => Donepezil Metabolite M12 [cytosol] + H+ [cytosol]. Glucuronate transport in via proton symport Donepezil Metabolite M12, periplasmatic, no gene assigned.
- Donepezil Metabolite M13 [extracellular space] <=> Donepezil Metabolite M13 [periplasm]. Donepezil Metabolite M13 diffusion extracellular to periplasm, no gene assigned.
- Donepezil Metabolite M13 [periplasm] + H+ [periplasm] => Donepezil Metabolite M13 [cytosol] + H+ [cytosol]. Glucuronate transport in via proton symport Donepezil Metabolite M13, periplasmatic, no gene assigned.
- Donepezil Metabolite M14 [extracellular space] <=> Donepezil Metabolite M14 [periplasm]. Donepezil Metabolite M14 diffusion extracellular to periplasm, no gene assigned.
- Donepezil Metabolite M14 [periplasm] + H+ [periplasm] => Donepezil Metabolite M14 [cytosol] + H+ [cytosol]. Glucuronate transport in via proton symport Donepezil Metabolite M14, periplasmatic, no gene assigned.
- Donepezil Metabolite M9 [cytosol] => Donepezil Metabolite M9 [periplasm]. beta-glucuronidase reaction product export Donepezil Metabolite M9, periplasmatic, no gene assigned.
- Donepezil Metabolite M9 [extracellular space] <=> Donepezil Metabolite M9 [periplasm]. Donepezil Metabolite M9 diffusion extracellular to periplasm, no gene assigned.
- Etravarine Dihydroxylated Glucuronide [extracellular space] <=> Etravarine Dihydroxylated Glucuronide [periplasm]. Etravarine Dihydroxylated Glucuronide diffusion extracellular to periplasm, no gene assigned.
- Etravarine Dihydroxylated Glucuronide [periplasm] + H+ [periplasm] => Etravarine Dihydroxylated Glucuronide [cytosol] + H+ [cytosol]. Glucuronate transport in via proton symport Etravarine Dihydroxylated Glucuronide, periplasmatic, no gene assigned.
- Etravarine Dihydroxylated (M4, M5, M6) [cytosol] => Etravarine Dihydroxylated (M4, M5, M6) [periplasm]. beta-glucuronidase reaction product export Etravarine Dihydroxylated (M4  M5  M6), periplasmatic, no gene assigned.
- Etravarine Dihydroxylated (M4, M5, M6) [extracellular space] <=> Etravarine Dihydroxylated (M4, M5, M6) [periplasm]. Etravarine Dihydroxylated (M4, M5, M6) diffusion extracellular to periplasm, no gene assigned.
- Dihydroxyvoriconazole Glucuronide [extracellular space] <=> Dihydroxyvoriconazole Glucuronide [periplasm]. Dihydroxyvoriconazole Glucuronide diffusion extracellular to periplasm, no gene assigned.
- Dihydroxyvoriconazole Glucuronide [periplasm] + H+ [periplasm] => Dihydroxyvoriconazole Glucuronide [cytosol] + H+ [cytosol]. Glucuronate transport in via proton symport Dihydroxyvoriconazole Glucuronide, periplasmatic, no gene assigned.
- Dihydroxyvoriconazole [cytosol] => Dihydroxyvoriconazole [periplasm]. beta-glucuronidase reaction product export Dihydroxyvoriconazole, periplasmatic, no gene assigned.
- Dihydroxyvoriconazole [extracellular space] <=> Dihydroxyvoriconazole [periplasm]. Dihydroxyvoriconazole diffusion extracellular to periplasm, no gene assigned.
- 2-deoxy-D-ribose [extracellular space] <=> 2-deoxy-D-ribose [periplasm]. 2-deoxy-D-ribose diffusion extracellular to periplasm, no gene assigned.
- ATP [cytosol] + 2-deoxy-D-ribose [periplasm] + H2O [cytosol] => ADP [cytosol] + 2-deoxy-D-ribose [cytosol] + H+ [cytosol] + phosphate [cytosol]. Deoxyribose transport via ABC system, periplasmatic, no gene assigned.
- Deoxyuridine [extracellular space] <=> Deoxyuridine [periplasm]. Deoxyuridine diffusion extracellular to periplasm, no gene assigned.
- Deoxyuridine [periplasm] + H+ [periplasm] => Deoxyuridine [cytosol] + H+ [cytosol]. deoxyuridine transport in via proton symport, periplasmatic, no gene assigned.
- Dextrorphan O-Glucuronide [extracellular space] <=> Dextrorphan O-Glucuronide [periplasm]. Dextrorphan O-Glucuronide diffusion extracellular to periplasm, no gene assigned.
- Dextrorphan O-Glucuronide [periplasm] + H+ [periplasm] => Dextrorphan O-Glucuronide [cytosol] + H+ [cytosol]. Glucuronate transport in via proton symport Dextrorphan O-Glucuronide, periplasmatic, no gene assigned.
- Dextrorphan [cytosol] => Dextrorphan [periplasm]. beta-glucuronidase reaction product export Dextrorphan, periplasmatic, no gene assigned.
- Dextrorphan [extracellular space] <=> Dextrorphan [periplasm]. Dextrorphan diffusion extracellular to periplasm, no gene assigned.
- Efavirenz Glucuronide [extracellular space] <=> Efavirenz Glucuronide [periplasm]. Efavirenz Glucuronide diffusion extracellular to periplasm, no gene assigned.
- Efavirenz Glucuronide [periplasm] + H+ [periplasm] => Efavirenz Glucuronide [cytosol] + H+ [cytosol]. Glucuronate transport in via proton symport Efavirenz Glucuronide, periplasmatic, no gene assigned.
- Efavirenz [cytosol] => Efavirenz [periplasm]. beta-glucuronidase reaction product export Efavirenz, periplasmatic, no gene assigned.
- Efavirenz [extracellular space] <=> Efavirenz [periplasm]. Efavirenz diffusion extracellular to periplasm, no gene assigned.
- Eltrombopag Glucuronide (M2) [extracellular space] <=> Eltrombopag Glucuronide (M2) [periplasm]. Eltrombopag Glucuronide (M2) diffusion extracellular to periplasm, no gene assigned.
- Eltrombopag Glucuronide (M2) [periplasm] + H+ [periplasm] => Eltrombopag Glucuronide (M2) [cytosol] + H+ [cytosol]. Glucuronate transport in via proton symport Eltrombopag Glucuronide (M2), periplasmatic, no gene assigned.
- Eltrombopag M3 (Glucuronide Conjugate) [extracellular space] <=> Eltrombopag M3 (Glucuronide Conjugate) [periplasm]. Eltrombopag M3 (Glucuronide Conjugate) diffusion extracellular to periplasm, no gene assigned.
- Eltrombopag M3 (Glucuronide Conjugate) [periplasm] + H+ [periplasm] => Eltrombopag M3 (Glucuronide Conjugate) [cytosol] + H+ [cytosol]. Glucuronate transport in via proton symport Eltrombopag M3 (Glucuronide Conjugate), periplasmatic, no gene assigned.
- Eltrombopag M4 (Glucuronide Conjugate) [extracellular space] <=> Eltrombopag M4 (Glucuronide Conjugate) [periplasm]. Eltrombopag M4 (Glucuronide Conjugate) diffusion extracellular to periplasm, no gene assigned.
- Eltrombopag M4 (Glucuronide Conjugate) [periplasm] + H+ [periplasm] => Eltrombopag M4 (Glucuronide Conjugate) [cytosol] + H+ [cytosol]. Glucuronate transport in via proton symport Eltrombopag M4 (Glucuronide Conjugate), periplasmatic, no gene assigned.
- Eltrombopag [cytosol] => Eltrombopag [periplasm]. beta-glucuronidase reaction product export Eltrombopag, periplasmatic, no gene assigned.
- Eltrombopag [extracellular space] <=> Eltrombopag [periplasm]. Eltrombopag diffusion extracellular to periplasm, no gene assigned.
- 17beta-estradiol 3-glucosiduronic acid [extracellular space] <=> 17beta-estradiol 3-glucosiduronic acid [periplasm]. 17beta-estradiol 3-glucosiduronic acid diffusion extracellular to periplasm, no gene assigned.
- 17beta-estradiol 3-glucosiduronic acid [periplasm] + H+ [periplasm] => 17beta-estradiol 3-glucosiduronic acid [cytosol] + H+ [cytosol]. Glucuronate transport in via proton symport estradiol-17-glucuronide, periplasmatic, no gene assigned.
- Estradiol c [cytosol] => Estradiol c [periplasm]. beta-glucuronidase reaction product export estradiol, periplasmatic, no gene assigned.
- Estradiol c [extracellular space] <=> Estradiol c [periplasm]. estradiol diffusion extracellular to periplasm, no gene assigned.
- 16-Glucuronide-estriol [extracellular space] <=> 16-Glucuronide-estriol [periplasm]. 16-Glucuronide-estriol diffusion extracellular to periplasm, no gene assigned.
- 16-Glucuronide-estriol [periplasm] + H+ [periplasm] => 16-Glucuronide-estriol [cytosol] + H+ [cytosol]. Glucuronate transport in via proton symport estriol-16-glucuronide, periplasmatic, no gene assigned.
- Estriol c [cytosol] => Estriol c [periplasm]. beta-glucuronidase reaction product export estriol, periplasmatic, no gene assigned.
- Estriol c [extracellular space] <=> Estriol c [periplasm]. estriol diffusion extracellular to periplasm, no gene assigned.
- estrone 3-glucosiduronic acid [extracellular space] <=> estrone 3-glucosiduronic acid [periplasm]. estrone 3-glucosiduronic acid diffusion extracellular to periplasm, no gene assigned.
- estrone 3-glucosiduronic acid [periplasm] + H+ [periplasm] => estrone 3-glucosiduronic acid [cytosol] + H+ [cytosol]. Glucuronate transport in via proton symport Estrone-3-glucuronide, periplasmatic, no gene assigned.
- Estrone cytosol [extracellular space] <=> Estrone cytosol [periplasm]. estrone diffusion extracellular to periplasm, no gene assigned.
- Estrone cytosol [cytosol] => Estrone cytosol [periplasm]. beta-glucuronidase reaction product export estrone, periplasmatic, no gene assigned.
- ethanesulfonate [extracellular space] <=> ethanesulfonate [periplasm]. ethanesulfonate diffusion extracellular to periplasm, no gene assigned.
- ATP [cytosol] + ethanesulfonate [periplasm] + H2O [cytosol] => ADP [cytosol] + ethanesulfonate [cytosol] + H+ [cytosol] + phosphate [cytosol]. ethanesulfonate transport via ABC system, periplasmatic, no gene assigned.
- Ethanol [extracellular space] <=> Ethanol [periplasm]. ethanol diffusion extracellular to periplasm, no gene assigned.
- Ethanol [periplasm] + H+ [periplasm] <=> Ethanol [cytosol] + H+ [cytosol]. ethanol reversible transport via proton symport, periplasmatic, no gene assigned.
- Ezetimibe Glucuronide [extracellular space] <=> Ezetimibe Glucuronide [periplasm]. Ezetimibe Glucuronide diffusion extracellular to periplasm, no gene assigned.
- Ezetimibe Glucuronide [periplasm] + H+ [periplasm] => Ezetimibe Glucuronide [cytosol] + H+ [cytosol]. Glucuronate transport in via proton symport Ezetimibe Glucuronide, periplasmatic, no gene assigned.
- Ezetimibe [cytosol] => Ezetimibe [periplasm]. beta-glucuronidase reaction product export Ezetimibe, periplasmatic, no gene assigned.
- Ezetimibe [extracellular space] <=> Ezetimibe [periplasm]. Ezetimibe diffusion extracellular to periplasm, no gene assigned.
- formaldehyde [extracellular space] <=> formaldehyde [periplasm]. formaldehyde diffusion extracellular to periplasm, no gene assigned.
- formaldehyde [periplasm] <=> formaldehyde [cytosol]. Free Diffusion, periplasmatic, no gene assigned.
- 5-Fluorocytosine [extracellular space] <=> 5-Fluorocytosine [periplasm]. 5-Fluorocytosine diffusion extracellular to periplasm, no gene assigned.
- 5-Fluorocytosine [periplasm] <=> 5-Fluorocytosine [cytosol]. 5-fluorocytosine transport via Faciliated Diffusion, periplasmatic, no gene assigned.
- Fe2+ [extracellular space] <=> Fe2+ [periplasm]. Fe2+ diffusion extracellular to periplasm, no gene assigned.
- ATP [cytosol] + Fe2+ [periplasm] + H2O [cytosol] => ADP [cytosol] + Fe2+ [cytosol] + H+ [cytosol] + phosphate [cytosol]. iron (II) transport via ABC system, periplasmatic, no gene assigned.
- Fe3+ [extracellular space] <=> Fe3+ [periplasm]. Fe3+ diffusion extracellular to periplasm, no gene assigned.
- ATP [cytosol] + Fe3+ [periplasm] + H2O [cytosol] => ADP [cytosol] + Fe3+ [cytosol] + H+ [cytosol] + phosphate [cytosol]. iron (III) transport via ABC system, periplasmatic (EC 3.6.3.30), no gene assigned.
- Fe3+ [periplasm] => Fe3+ [cytosol]. iron III transport, periplasmatic, no gene assigned.
- Ferrichrome [extracellular space] <=> Ferrichrome [periplasm]. Ferrichrome diffusion extracellular to periplasm, no gene assigned.
- ATP [cytosol] + Ferrichrome [periplasm] + H2O [cytosol] => ADP [cytosol] + Ferrichrome [cytosol] + H+ [cytosol] + phosphate [cytosol]. Ferrichrome transport via ABC module, periplasmatic (EC 3.6.3.34), no gene assigned.
- Folate [cytosol] => Folate [periplasm]. Folate secretion, periplasmatic, no gene assigned.
- Folate [extracellular space] <=> Folate [periplasm]. Folate diffusion extracellular to periplasm, no gene assigned.
- Formate [extracellular space] <=> Formate [periplasm]. Formate diffusion extracellular to periplasm, no gene assigned.
- Formate [periplasm] + H+ [periplasm] <=> Formate [cytosol] + H+ [cytosol]. formate transport in via proton symport, periplasmatic, no gene assigned.
- D-Fructuronate [extracellular space] <=> D-Fructuronate [periplasm]. D-Fructuronate diffusion extracellular to periplasm, no gene assigned.
- D-Fructuronate [periplasm] + H+ [periplasm] <=> D-Fructuronate [cytosol] + H+ [cytosol]. D-fructuronate transport via proton symport, reversible, periplasmatic, no gene assigned.
- D-Fructose [extracellular space] <=> D-Fructose [periplasm]. D-Fructose diffusion extracellular to periplasm, no gene assigned.
- D-Fructose [periplasm] + Phosphoenolpyruvate [cytosol] => D-Fructose 1-phosphate [cytosol] + Pyruvate [cytosol]. D-fructose transport via PEP:Pyr PTS, periplasmatic, no gene assigned.
- L-Fucose 1-phosphate [extracellular space] <=> L-Fucose 1-phosphate [periplasm]. L-Fucose 1-phosphate diffusion extracellular to periplasm, no gene assigned.
- L-Fucose 1-phosphate [periplasm] + 2 phosphate [cytosol] <=> L-Fucose 1-phosphate [cytosol] + 2 phosphate [periplasm]. Fucose 1-phosphate transport via phosphate antiport, periplasmatic, no gene assigned.
- Fumarate [extracellular space] <=> Fumarate [periplasm]. Fumarate diffusion extracellular to periplasm, no gene assigned.
- Fumarate [periplasm] + 2 H+ [periplasm] => Fumarate [cytosol] + 2 H+ [cytosol]. Fumarate transport via proton symport (2 H), periplasmatic, no gene assigned.
- Fumarate [cytosol] <=> Fumarate [periplasm]. Fumarate transport via diffusion, periplasmatic, no gene assigned.
- Fumarate [periplasm] + H+ [periplasm] => Fumarate [cytosol] + H+ [cytosol]. fumarate irreversible transport via symport, periplasmatic, no gene assigned.
- fluvstatin-glucuronide [extracellular space] <=> fluvstatin-glucuronide [periplasm]. fluvstatin-glucuronide diffusion extracellular to periplasm, no gene assigned.
- fluvstatin-glucuronide [periplasm] + H+ [periplasm] => fluvstatin-glucuronide [cytosol] + H+ [cytosol]. Glucuronate transport in via proton symport fluvstatin-glucuronide, periplasmatic, no gene assigned.
- des-isopropyl-dihydro-fluvastatin-tetranor-glucuronide [extracellular space] <=> des-isopropyl-dihydro-fluvastatin-tetranor-glucuronide [periplasm]. des-isopropyl-dihydro-fluvastatin-tetranor-glucuronide diffusion extracellular to periplasm, no gene assigned.
- des-isopropyl-dihydro-fluvastatin-tetranor-glucuronide [periplasm] + H+ [periplasm] => des-isopropyl-dihydro-fluvastatin-tetranor-glucuronide [cytosol] + H+ [cytosol]. Glucuronate transport in via proton symport des-isopropyl-dihydro-fluvastatin-tetranor-glucuronide, periplasmatic, no gene assigned.
- des-isopropyl-dihydro-fluvastatin-tetranor [cytosol] => des-isopropyl-dihydro-fluvastatin-tetranor [periplasm]. beta-glucuronidase reaction product export des-isopropyl-dihydro-fluvastatin-tetranor, periplasmatic, no gene assigned.
- des-isopropyl-dihydro-fluvastatin-tetranor [extracellular space] <=> des-isopropyl-dihydro-fluvastatin-tetranor [periplasm]. des-isopropyl-dihydro-fluvastatin-tetranor diffusion extracellular to periplasm, no gene assigned.
- fluvastatin [cytosol] => fluvastatin [periplasm]. beta-glucuronidase reaction product export fluvastatin, periplasmatic, no gene assigned.
- fluvastatin [extracellular space] <=> fluvastatin [periplasm]. fluvastatin diffusion extracellular to periplasm, no gene assigned.
- D-Glucose 6-phosphate [extracellular space] <=> D-Glucose 6-phosphate [periplasm]. D-Glucose 6-phosphate diffusion extracellular to periplasm, no gene assigned.
- D-Glucose 6-phosphate [periplasm] + 2 phosphate [cytosol] => D-Glucose 6-phosphate [cytosol] + 2 phosphate [periplasm]. Glucose-6-phosphate transport via phosphate antiport, periplasmatic, no gene assigned.
- D-Galactonate [extracellular space] <=> D-Galactonate [periplasm]. D-Galactonate diffusion extracellular to periplasm, no gene assigned.
- D-Galactonate [periplasm] + H+ [periplasm] <=> D-Galactonate [cytosol] + H+ [cytosol]. D-galactonate transport via proton symport, reversible, periplasmatic, no gene assigned.
- D-Galactarate [extracellular space] <=> D-Galactarate [periplasm]. D-Galactarate diffusion extracellular to periplasm, no gene assigned.
- D-Galactarate [periplasm] + H+ [periplasm] <=> D-Galactarate [cytosol] + H+ [cytosol]. galactarate transport in via proton symport, periplasmatic, no gene assigned.
- galactitol [extracellular space] <=> galactitol [periplasm]. galactitol diffusion extracellular to periplasm, no gene assigned.
- galactitol [periplasm] + Phosphoenolpyruvate [cytosol] => Galactitol 1-phosphate [cytosol] + Pyruvate [cytosol]. Galactitol transport via PEP:Pyr PTS, periplasmatic, no gene assigned.
- D-Galacturonate [cytosol] + H+ [cytosol] <=> D-Galacturonate [periplasm] + H+ [periplasm]. galacturonate transport in via proton symport, periplasmatic, no gene assigned.
- D-Galacturonate [extracellular space] <=> D-Galacturonate [periplasm]. D-Galacturonate diffusion extracellular to periplasm, no gene assigned.
- D-Galactose [extracellular space] <=> D-Galactose [periplasm]. D-Galactose diffusion extracellular to periplasm, no gene assigned.
- ATP [cytosol] + D-Galactose [periplasm] + H2O [cytosol] => ADP [cytosol] + D-Galactose [cytosol] + H+ [cytosol] + phosphate [cytosol]. D-galactose transport via ABC system, periplasmatic (EC 3.6.3.17), no gene assigned.
- D-Galactose [periplasm] <=> D-Galactose [cytosol]. Galactose Transport (Uniport), periplasmatic, no gene assigned.
- D-Galactose [periplasm] + 2 H+ [periplasm] => D-Galactose [cytosol] + 2 H+ [cytosol]. D-Galactose Transport via Proton Symport, periplasmatic, no gene assigned.
- D-Glucosamine [extracellular space] <=> D-Glucosamine [periplasm]. D-Glucosamine diffusion extracellular to periplasm, no gene assigned.
- D-Glucosamine [periplasm] + Phosphoenolpyruvate [cytosol] => D-Glucosamine 6-phosphate [cytosol] + Pyruvate [cytosol]. D-glucosamine transport via PEP:Pyr PTS, periplasmatic, no gene assigned.
- gamma-butyrobetaine [cytosol] => gamma-butyrobetaine [periplasm]. gamma-butyrobetaine transport, periplasmatic, no gene assigned.
- glycocholate [extracellular space] <=> glycocholate [periplasm]. Glycocholate diffusion extracellular to periplasm, no gene assigned.
- glucuronide-conjugate of 3-methoxy-acetaminophen [extracellular space] <=> glucuronide-conjugate of 3-methoxy-acetaminophen [periplasm]. glucuronide-conjugate of 3-methoxy-acetaminophen diffusion extracellular to periplasm, no gene assigned.
- glucuronide-conjugate of 3-methoxy-acetaminophen [periplasm] + H+ [periplasm] => glucuronide-conjugate of 3-methoxy-acetaminophen [cytosol] + H+ [cytosol]. Glucuronate transport in via proton symport glucuronide-conjugate of 3-methoxy-acetaminophen, periplasmatic, no gene assigned.
- D-gluconate [extracellular space] <=> D-gluconate [periplasm]. D-gluconate diffusion extracellular to periplasm, no gene assigned.
- D-gluconate [periplasm] + H+ [periplasm] <=> D-gluconate [cytosol] + H+ [cytosol]. D-gluconate transport via proton symport, reversible, periplasmatic, no gene assigned.
- D-glucarate(2-) [extracellular space] <=> D-glucarate(2-) [periplasm]. D-glucarate(2-) diffusion extracellular to periplasm, no gene assigned.
- D-glucarate(2-) [periplasm] + H+ [periplasm] <=> D-glucarate(2-) [cytosol] + H+ [cytosol]. glucarate transport in via proton symport, periplasmatic, no gene assigned.
- D-glucuronate [extracellular space] <=> D-glucuronate [periplasm]. D-glucuronate diffusion extracellular to periplasm, no gene assigned.
- D-glucuronate [periplasm] + H+ [periplasm] <=> D-glucuronate [cytosol] + H+ [cytosol]. glucuronate transport in via proton symport, periplasmatic, no gene assigned.
- D-glucose [extracellular space] <=> D-glucose [periplasm]. D-glucose diffusion extracellular to periplasm, no gene assigned.
- ATP [cytosol] + D-glucose [periplasm] + H2O [cytosol] => ADP [cytosol] + D-glucose [cytosol] + H+ [cytosol] + phosphate [cytosol]. D-glucose transport via ABC system, periplasmatic (EC 3.6.3.17), no gene assigned.
- D-glucose [periplasm] + Phosphoenolpyruvate [cytosol] => D-Glucose 6-phosphate [cytosol] + Pyruvate [cytosol]. D-glucose transport via PEP:Pyr PTS, periplasmatic, no gene assigned.
- L-glutamine [extracellular space] <=> L-glutamine [periplasm]. L-glutamine diffusion extracellular to periplasm, no gene assigned.
- ATP [cytosol] + L-glutamine [periplasm] + H2O [cytosol] => ADP [cytosol] + L-glutamine [cytosol] + H+ [cytosol] + phosphate [cytosol]. L-glutamine transport via ABC system, periplasmatic (EC 3.6.3.21), no gene assigned.
- L-glutamine [periplasm] + H+ [periplasm] <=> L-glutamine [cytosol] + H+ [cytosol]. L-glutamine reversible transport via proton symport, periplasmatic, no gene assigned.
- Galantamine Glucuronide [extracellular space] <=> Galantamine Glucuronide [periplasm]. Galantamine Glucuronide diffusion extracellular to periplasm, no gene assigned.
- Galantamine Glucuronide [periplasm] + H+ [periplasm] => Galantamine Glucuronide [cytosol] + H+ [cytosol]. Glucuronate transport in via proton symport Galantamine Glucuronide, periplasmatic, no gene assigned.
- Galantamine [cytosol] => Galantamine [periplasm]. beta-glucuronidase reaction product export Galantamine, periplasmatic, no gene assigned.
- Galantamine [extracellular space] <=> Galantamine [periplasm]. Galantamine diffusion extracellular to periplasm, no gene assigned.
- L-glutamate [extracellular space] <=> L-glutamate [periplasm]. L-glutamate diffusion extracellular to periplasm, no gene assigned.
- ATP [cytosol] + L-glutamate [periplasm] + H2O [cytosol] => ADP [cytosol] + L-glutamate [cytosol] + H+ [cytosol] + phosphate [cytosol]. L-glutamate transport via ABC system, periplasmatic (EC 3.6.3.21), no gene assigned.
- L-glutamate [periplasm] + H+ [periplasm] => L-glutamate [cytosol] + H+ [cytosol]. L-glutamate transport in via proton symport, periplasmatic, no gene assigned.
- L-glutamate [periplasm] + Sodium [periplasm] => L-glutamate [cytosol] + Sodium [cytosol]. Major Facilitator (Mfs) Tcdb:2.A.18.6.3, periplasmatic, no gene assigned.
- Glycyl-L-asparagine [extracellular space] <=> Glycyl-L-asparagine [periplasm]. Glycyl-L-asparagine diffusion extracellular to periplasm, no gene assigned.
- ATP [cytosol] + Glycyl-L-asparagine [periplasm] + H2O [cytosol] => ADP [cytosol] + Glycyl-L-asparagine [cytosol] + H+ [cytosol] + phosphate [cytosol]. Glycyl-L-asparagine transport via ABC system, periplasmatic, no gene assigned.

Subsystem: Transport, periplasmatic